742743.3 (emmamglass/ProbioticsAndWomensHealth): Vitamin B6 metabolism
Organism: Dialister succinatiphilus YIT 11850
7 reactions and 5 genes.
The model file names no subsystems; reactions are grouped by the subsystem or pathway that their identifiers have in BiGG, VMH, KEGG or MetaCyc, so a group may be only a fragment of its pathway.
Identifiers like med:MELS_0395 are KEGG genes, often of other species, which seem to stand in for this genome's matching genes.

1. Rxnbwi-11.D, EC 2.7.1.35
   Pyridoxal + ATP ⇌ Pyridoxal phosphate + ADP + H+  (cytosol)
   Genes: med:MELS_0395 or dho:Dia5BBH33_12050

2. 2.7.1.35 (Plastidal), EC 2.7.1.-
   Pyridoxol + ATP ⇌ Pyridoxine phosphate + ADP + H+  (cytosol)
   Genes: med:MELS_0395 or dho:Dia5BBH33_12050

3. 2.7.1.35 (Plastidal)
   PM + ATP ⇌ Pyridoxamine phosphate + ADP + H+  (cytosol)
   Genes: med:MELS_0395 or dho:Dia5BBH33_12050

4. NAD-dependent threonine 4-phosphate dehydrogenase, EC 1.1.1.262
   4-(Phosphonooxy)-threonine + NAD ⇌ 2-Amino-3-oxo-4-phosphonooxybutyrate + NADH + H+  (cytosol)
   Genes: rhj:HZY79_12550

5. rxn05116
   H+ + 2-Amino-3-oxo-4-phosphonooxybutyrate → 3-Amino-2-oxopropyl phosphate + CO2  (cytosol)
   Genes: rhj:HZY79_12550

6. O-Phospho-4-hydroxy-L-threonine:2-oxoglutarate aminotransferase, EC 2.6.1.52
   4-(Phosphonooxy)-threonine + 2-Oxoglutarate ⇌ 2-Oxo-3-hydroxy-4-phosphobutanoate + L-Glutamate  (cytosol)
   Genes: dho:Dia5BBH33_12780

7. O-Phospho-4-hydroxy-L-threonine phospho-lyase (adding water), EC 4.2.3.1
   H2O + 4-(Phosphonooxy)-threonine → 4-Hydroxy-L-threonine + Phosphate  (cytosol)
   Genes: dho:Dia5BBH33_11530

Genes: med:MELS_0395, dho:Dia5BBH33_12050, rhj:HZY79_12550, dho:Dia5BBH33_12780, dho:Dia5BBH33_11530